Vitamin B12 metabolism in Homo sapiens
Subsystem of ecModel_batch (SysBioChalmers/EnzymeConstrained_humanModels), a genome-scale metabolic model of Homo sapiens. It holds 15 reactions and 2 genes.

reaction | equation | compartment | EC | gene rule | PMID
HMR_8613 | 2 aquacob(III)alamin + H+ + NADH → 2 cob(II)alamin + 2 H2O + NAD+ | cytosol | - | - | -
(arm) | ATP + cob(II)alamin + H+ → pmet_HMR_8615 | mitochondria | - | MMAB or ENSG00000151611 | -
(No1) | pmet_HMR_8615 [mitochondria] + 9.3339e-07 prot_Q96EY8 [extracellular] → cob(I)alamin [mitochondria] + triphosphate [mitochondria] | several | - | MMAB | -
(arm) | ATP + cob(I)alamin + H+ → pmet_HMR_8616 | mitochondria | - | MMAB or ENSG00000151611 | -
(No1) | 9.3339e-07 prot_Q96EY8 [extracellular] + pmet_HMR_8616 [mitochondria] → cobamide-coenzyme [mitochondria] + triphosphate [mitochondria] | several | - | MMAB | -
(reversible) (arm) | cobamide-coenzyme + triphosphate → pmet_HMR_8616_REV | mitochondria | - | MMAB or ENSG00000151611 | -
(reversible) (No1) | 9.3339e-07 prot_Q96EY8 [extracellular] + pmet_HMR_8616_REV [mitochondria] → ATP [mitochondria] + cob(I)alamin [mitochondria] + H+ [mitochondria] | several | - | MMAB | -
Cob(I)Alamin Adenosyltransferase, Mitochondrial (No1) | ATP [mitochondria] + cob(I)alamin [mitochondria] + H+ [mitochondria] + 2.1368e-06 prot_Q8IVH4 [extracellular] → cobamide-coenzyme [mitochondria] + triphosphate [mitochondria] | several | - | ENSG00000151611 | -
Cob(I)Alamin Adenosyltransferase, Mitochondrial (reversible) (No1) | cobamide-coenzyme [mitochondria] + triphosphate [mitochondria] + 2.1204e-06 prot_Q8IVH4 [extracellular] → ATP [mitochondria] + cob(I)alamin [mitochondria] + H+ [mitochondria] | several | - | ENSG00000151611 | -
(reversible) (arm) | cob(I)alamin + triphosphate → pmet_HMR_8615_REV | mitochondria | - | MMAB or ENSG00000151611 | -
(reversible) (No1) | 9.3339e-07 prot_Q96EY8 [extracellular] + pmet_HMR_8615_REV [mitochondria] → ATP [mitochondria] + cob(II)alamin [mitochondria] + H+ [mitochondria] | several | - | MMAB | -
(reversible) (No2) | 2.1204e-06 prot_Q8IVH4 [extracellular] + pmet_HMR_8615_REV [mitochondria] → ATP [mitochondria] + cob(II)alamin [mitochondria] + H+ [mitochondria] | several | - | ENSG00000151611 | -
(reversible) (No2) | 2.1204e-06 prot_Q8IVH4 [extracellular] + pmet_HMR_8616_REV [mitochondria] → ATP [mitochondria] + cob(I)alamin [mitochondria] + H+ [mitochondria] | several | - | ENSG00000151611 | -
(No2) | 2.1368e-06 prot_Q8IVH4 [extracellular] + pmet_HMR_8616 [mitochondria] → cobamide-coenzyme [mitochondria] + triphosphate [mitochondria] | several | - | ENSG00000151611 | -
(No2) | pmet_HMR_8615 [mitochondria] + 2.1368e-06 prot_Q8IVH4 [extracellular] → cob(I)alamin [mitochondria] + triphosphate [mitochondria] | several | - | ENSG00000151611 | -